AGORA2 Escherichia coli KTE38: Drug metabolism (part 2 of 2)
Organism: Escherichia coli KTE38
181 reactions and 3 genes.

reaction | equation | compartment | EC | gene rule | PMID
GMFL_MII_GLC_GLCAASE: M2 Glucuronide beta-glucuronidase | M2 Glucuronide + H2O => D-glucuronate + Gemfibrozil M2 (Benzyl Alcohol Metabolite) + H+ | cytosol | - | 1169355.3.1652_56.peg or 1169355.3.1653_56.peg | -
GMFL_MI_GLC_GLCAASE: M1 Glucuronide beta-glucuronidase | M1 Glucuronide + H2O => D-glucuronate + Gemfibrozil M1 (4-Ring Hydroxylated Metabolite) + H+ | cytosol | - | 1169355.3.1652_56.peg or 1169355.3.1653_56.peg | -
GTACMP_GLCAASE: glucuronide-thiomethyl-acetaminophen conjugate beta-glucuronidase | glucuronide-thiomethyl-acetaminophen conjugate + H2O => D-glucuronate + thiomethyl-conjugate-acetaminophen | cytosol | - | 1169355.3.1652_56.peg or 1169355.3.1653_56.peg | -
HKtpp: H+/K+ Gastric/Non-Gastric P-ATPase And ABC ATPase, periplasmatic | ATP [cytosol] + H2O [cytosol] + potassium [periplasm] => ADP [cytosol] + H+ [periplasm] + potassium [cytosol] + phosphate [cytosol] | several | 3.6.3.10, 3.6.3.12 | - | -
HST_37_DIGLC_GLCAASE: Hesperetin 3 7-Diglucuronide beta-glucuronidase | H2O + Hesperetin 3,7-Diglucuronide => D-glucuronate + Hesperetin 7-O-Glucuronide (Aglycone Of Hesperidin) | cytosol | - | 1169355.3.1652_56.peg or 1169355.3.1653_56.peg | -
HST_7_GLC_GLCAASE: Hesperetin 7-O-Glucuronide (Aglycone Of Hesperidin) beta-glucuronidase | H2O + Hesperetin 7-O-Glucuronide (Aglycone Of Hesperidin) => D-glucuronate + Hesperetin | cytosol | - | 1169355.3.1652_56.peg or 1169355.3.1653_56.peg | -
HST_37_DIGLC_GLCAASE2: Hesperetin 3 7-Diglucuronide beta-glucuronidase | H2O + Hesperetin 3,7-Diglucuronide => D-glucuronate + Hesperetin 3-O-Glucuronide (Aglycone Of Hesperidin) | cytosol | - | 1169355.3.1652_56.peg or 1169355.3.1653_56.peg | -
HST_3_GLC_GLCAASE: Hesperetin 3-O-Glucuronide (Aglycone Of Hesperidin) beta-glucuronidase | H2O + Hesperetin 3-O-Glucuronide (Aglycone Of Hesperidin) => D-glucuronate + Hesperetin | cytosol | - | 1169355.3.1652_56.peg or 1169355.3.1653_56.peg | -
HST_3GLC_7S_GLCAASE: Hesperetin 3-O-Glucuronide 7-Sulfate beta-glucuronidase | H2O + Hesperetin 3-O-Glucuronide 7-Sulfate => D-glucuronate + H+ + Hesperetin 7-O-Sulfate | cytosol | - | 1169355.3.1652_56.peg or 1169355.3.1653_56.peg | -
HST_7GLC_3S_GLCAASE: Hesperetin 7-O-Glucuronide 3-Sulfate beta-glucuronidase | H2O + Hesperetin 7-O-Glucuronide 3-Sulfate => D-glucuronate + H+ + Hesperetin 3-O-Sulfate | cytosol | - | 1169355.3.1652_56.peg or 1169355.3.1653_56.peg | -
IBUPGLUC_GLCAASE: ibuprofen acyl glucuronide beta-glucuronidase | H2O + ibuprofen acyl glucuronide => D-glucuronate + H+ + ibuprofen-S | cytosol | - | 1169355.3.1652_56.peg or 1169355.3.1653_56.peg | -
IMN_GLC_GLCAASE: Indomethacin Glucuronide beta-glucuronidase | H2O + Indomethacin Glucuronide => D-glucuronate + H+ + Indomethacin | cytosol | - | 1169355.3.1652_56.peg or 1169355.3.1653_56.peg | -
INV_M1_GLCAASE: Indanyl Glucuronide M1 beta-glucuronidase | H2O + Indanyl Glucuronide M1 => D-glucuronate + H+ + Indinavir | cytosol | - | 1169355.3.1652_56.peg or 1169355.3.1653_56.peg | -
ISOSORBIDE_5MN_GLC_GLCAASE: Isosorbide 5-Mononitrate 2-Beta-D-Glucuronide beta-glucuronidase | H2O + Isosorbide 5-Mononitrate 2-Beta-D-Glucuronide => D-glucuronate + Isosorbide 5-Mononitrate | cytosol | - | 1169355.3.1652_56.peg or 1169355.3.1653_56.peg | -
KPROFEN_GLC_GLCAASE: Ketoprofen Glucuronide beta-glucuronidase | H2O + Ketoprofen Glucuronide => D-glucuronate + H+ + Ketoprofen (2-(3-Benzoylphenyl)Propionic Acid) | cytosol | - | 1169355.3.1652_56.peg or 1169355.3.1653_56.peg | -
LSTN1GLUC_GLCAASE: Losartan-N1-glucuronide beta-glucuronidase | H2O + Losartan-N1-glucuronide => D-glucuronate + H+ + Losartan | cytosol | - | 1169355.3.1652_56.peg or 1169355.3.1653_56.peg | -
LSTNM4_GLCAASE: Losartan-M4 (glucuronide derivative) beta-glucuronidase | H2O + Losartan-M4 (glucuronide derivative) => D-glucuronate + H+ + Losartan-E3174/ losartan-M6 | cytosol | - | 1169355.3.1652_56.peg or 1169355.3.1653_56.peg | -
LSTNM7_GLCAASE: Losartan-N2-glucuronide / Losartan-M7 beta-glucuronidase | H2O + Losartan-N2-glucuronide / Losartan-M7 => D-glucuronate + H+ + Losartan | cytosol | - | 1169355.3.1652_56.peg or 1169355.3.1653_56.peg | -
MDZGLC_GLCAASE: Midazolam-glucuronide beta-glucuronidase | H2O + Midazolam-Glucuronide => D-glucuronate + H+ + Midazolam | cytosol | - | 1169355.3.1652_56.peg or 1169355.3.1653_56.peg | -
MDZ_GLC_GLCAASE: Midazolam Glucuronide beta-glucuronidase | H2O + Midazolam Glucuronide => D-glucuronate + Midazolam | cytosol | - | 1169355.3.1652_56.peg or 1169355.3.1653_56.peg | -
MISO_GLC_GLCAASE: Misonidazole Glucuronide beta-glucuronidase | H2O + Misonidazole Glucuronide => D-glucuronate + Misonidazole | cytosol | - | 1169355.3.1652_56.peg or 1169355.3.1653_56.peg | -
MRPHN_3GLC_GLCAASE: Morphine 3-Glucuronide beta-glucuronidase | H2O + Morphine 3-Glucuronide => D-glucuronate + H+ + Morphine | cytosol | - | 1169355.3.1652_56.peg or 1169355.3.1653_56.peg | -
MRPHN_6GLC_GLCAASE: Morphine 6-Glucuronide beta-glucuronidase | H2O + Morphine 6-Glucuronide => D-glucuronate + H+ + Morphine | cytosol | - | 1169355.3.1652_56.peg or 1169355.3.1653_56.peg | -
MTZ_GLC_GLCAASE: Metronidazole Beta-D-Glucuronide beta-glucuronidase | H2O + Metronidazole Beta-D-Glucuronide => D-glucuronate + Metronidazole | cytosol | - | 1169355.3.1652_56.peg or 1169355.3.1653_56.peg | -
NSLDP_M5_GLC_GLCAASE: Nisoldipine (M5) Glucuronide beta-glucuronidase | H2O + Nisoldipine (M5) Glucuronide => D-glucuronate + H+ + Nisoldipine (M5) | cytosol | - | 1169355.3.1652_56.peg or 1169355.3.1653_56.peg | -
NVERP_GLC_GLCAASE: Norverapamil Glucuronide beta-glucuronidase | H2O + H+ + Norverapamil Glucuronide => D-glucuronate + Norverapamil | cytosol | - | 1169355.3.1652_56.peg or 1169355.3.1653_56.peg | -
NVERPtepp: beta-glucuronidase reaction product export Norverapamil, periplasmatic | Norverapamil [cytosol] => Norverapamil [periplasm] | several | - | - | -
NZP_NRepp: Nitrazepam Microbiota nitroreduction, periplasmatic | 3 H+ [periplasm] + 3 NADPH [cytosol] + Nitrazepam, Benzalin, Neozepam [periplasm] <=> 7-Amino Nitrozepam [periplasm] + 2 H2O [periplasm] + 3 NADP+ [cytosol] | several | - | - | -
N_OH_PHTN_GLC_GLCAASE: N-Hydroxylated Phenacetin Glucuronide beta-glucuronidase | N-Hydroxylated Phenacetin Glucuronide + H2O => N-Hydroxylated Phenacetin + D-glucuronate | cytosol | - | 1169355.3.1652_56.peg or 1169355.3.1653_56.peg | -
ODSM_EGLTMN_GLC_GLCAASE: O-Desmethylepigalantamine Glucuronide beta-glucuronidase | H2O + O-Desmethylepigalantamine Glucuronide => D-glucuronate + O-Desmethylepigalantamine | cytosol | - | 1169355.3.1652_56.peg or 1169355.3.1653_56.peg | -
ODSM_GLTMN_GLC_GLCAASE: O-Desmethylgalantamine Glucuronide beta-glucuronidase | H2O + O-Desmethylgalantamine Glucuronide => D-glucuronate + O-Desmethylgalantamine | cytosol | - | 1169355.3.1652_56.peg or 1169355.3.1653_56.peg | -
OH_ETR_GLC_GLCAASE: Etravarine Monohydroxylated Glucuronide (M7) beta-glucuronidase | H2O + Etravarine Monohydroxylated Glucuronide (M7) => D-glucuronate + H+ + Etravarine Monohydroxylated (M1, M2, M3) | cytosol | - | 1169355.3.1652_56.peg or 1169355.3.1653_56.peg | -
OH_PBL_GLC_GLCAASE: Phenobarbital O-Glucuronide beta-glucuronidase | H2O + Phenobarbital O-Glucuronide => D-glucuronate + P-Hydroxyphenobarbital | cytosol | - | 1169355.3.1652_56.peg or 1169355.3.1653_56.peg | -
PHPPA_GLC_GLCAASE: 3-(3-Hydroxyphenyl)Propionate Glucuronide beta-glucuronidase | H2O + 3-(3-Hydroxyphenyl)Propionate Glucuronide => D-glucuronate + p-hydroxyphenylpropionic acid | cytosol | - | 1169355.3.1652_56.peg or 1169355.3.1653_56.peg | -
PHTN_GLC_GLCAASE: Phenacetin Glucuronide beta-glucuronidase | H2O + Phenacetin Glucuronide => N-Hydroxylated Phenacetin + D-glucuronate | cytosol | - | 1169355.3.1652_56.peg or 1169355.3.1653_56.peg | -
PROB_GLC_GLCAASE: Probenecid Acyl Beta-D-Glucuronide beta-glucuronidase | H2O + Probenecid Acyl Beta-D-Glucuronide => D-glucuronate + H+ + Probenecid | cytosol | - | 1169355.3.1652_56.peg or 1169355.3.1653_56.peg | -
PRONT_GLC_GLCAASE: Prontosil Glucuronide beta-glucuronidase | H2O + Prontosil Glucuronide => D-glucuronate + Prontosil | cytosol | - | 1169355.3.1652_56.peg or 1169355.3.1653_56.peg | -
PROPL_GLC_GLCAASE: Propranolol Glucuronide beta-glucuronidase | H2O + Propranolol Glucuronide => D-glucuronate + Propranolol | cytosol | - | 1169355.3.1652_56.peg or 1169355.3.1653_56.peg | -
PRX_MII_GLC_GLCAASE: Paroxetine Mii Glucuronide beta-glucuronidase | H2O + Paroxetine Mii Glucuronide => D-glucuronate + H+ + Paroxetine Mii | cytosol | - | 1169355.3.1652_56.peg or 1169355.3.1653_56.peg | -
PRX_MI_GLC_GLCAASE: Paroxetine Mi Glucuronide beta-glucuronidase | H2O + Paroxetine Mi Glucuronide => D-glucuronate + H+ + Paroxetine Mi | cytosol | - | 1169355.3.1652_56.peg or 1169355.3.1653_56.peg | -
PTVSTGLUC_GLCAASE: pitavastatin-glucuronide beta-glucuronidase | 2 H2O + pitavastatin-glucuronide => 2 D-glucuronate + 2 H+ + pitavastatin | cytosol | - | 1169355.3.1652_56.peg or 1169355.3.1653_56.peg | -
PVSGLUC_GLCAASE: pravastatin glucuronide beta-glucuronidase | H2O + pravastatin glucuronide => D-glucuronate + pravastatin | cytosol | - | 1169355.3.1652_56.peg or 1169355.3.1653_56.peg | -
R406_GLC_GLCAASE: Lactam N-Glucuronide Of R406 beta-glucuronidase | H2O + Lactam N-Glucuronide Of R406 => D-glucuronate + H+ + R406 | cytosol | - | 1169355.3.1652_56.peg or 1169355.3.1653_56.peg | -
R529_GLC_GLCAASE: Glucuronide R529 beta-glucuronidase | H2O + Glucuronide R529 => D-glucuronate + H+ + R529 | cytosol | - | 1169355.3.1652_56.peg or 1169355.3.1653_56.peg | -
REGFNB_GLC_GLCAASE: Regorafenib-glucuronide beta-glucuronidase | H2O + regorafenib-N-ß-glucuronide => D-glucuronate + H+ + Regorafenib | cytosol | - | 1169355.3.1652_56.peg or 1169355.3.1653_56.peg | -
REP_GLC_GLCAASE: Repaglinide Acyl-Beta-D-Glucuronide beta-glucuronidase | H2O + Repaglinide Acyl-Beta-D-Glucuronide => D-glucuronate + H+ + Repaglinide | cytosol | - | 1169355.3.1652_56.peg or 1169355.3.1653_56.peg | -
RPN_104557_CB_GLC_GLCAASE: SKF 104557 Carbamyl Glucuronide beta-glucuronidase | H2O + SKF 104557 Carbamyl Glucuronide => CO2 + D-glucuronate + H+ + SKF 104557 (N-Despropyl Ropinirole) | cytosol | - | 1169355.3.1652_56.peg or 1169355.3.1653_56.peg | -
RPN_96990_GLC_GLCAASE: SKF 96990 Glucuronide beta-glucuronidase | H2O + SKF 96990 Glucuronide => D-glucuronate + SKF 96990 | cytosol | - | 1169355.3.1652_56.peg or 1169355.3.1653_56.peg | -
RPN_OH_GLC_GLCAASE: SKF 89124 Glucuronide beta-glucuronidase | H2O + SKF 89124 Glucuronide => D-glucuronate + Hydroxy Ropinirole | cytosol | - | 1169355.3.1652_56.peg or 1169355.3.1653_56.peg | -
RSVGLUC_GLCAASE: rosuvastatin-glucuronide beta-glucuronidase | 2 H2O + rosuvastatin-glucuronide => 2 D-glucuronate + 2 H+ + rosuvastatin | cytosol | - | 1169355.3.1652_56.peg or 1169355.3.1653_56.peg | -
R_6OH_WARF_GLC_GLCAASE: R-6-Hydroxywarfarin Glucuronate beta-glucuronidase | R-6-Hydroxywarfarin Glucuronate + H2O => R-6-Hydroxywarfarin + D-glucuronate + 2 H+ | cytosol | - | 1169355.3.1652_56.peg or 1169355.3.1653_56.peg | -
R_7OH_WARF_GLC_GLCAASE: R-7-Hydroxy Warfarin Glucuronate beta-glucuronidase | R-7-Hydroxy Warfarin Glucuronate + H2O => R-7-Hydroxywarfarin + D-glucuronate + 2 H+ | cytosol | - | 1169355.3.1652_56.peg or 1169355.3.1653_56.peg | -
R_8OH_WARF_GLC_GLCAASE: R-8-Hydroxywarfarin Glucuronate beta-glucuronidase | R-8-Hydroxywarfarin Glucuronate + H2O => R-8-Hydroxywarfarin + D-glucuronate + 2 H+ | cytosol | - | 1169355.3.1652_56.peg or 1169355.3.1653_56.peg | -
SCH_488128_GLCAASE: SCH 488128 beta-glucuronidase | H2O + SCH 488128 => Ezetimibe + D-glucuronate | cytosol | - | 1169355.3.1652_56.peg or 1169355.3.1653_56.peg | -
SCH_57871_GLC_GLCAASE: SCH 57871 Glucuronide beta-glucuronidase | H2O + SCH 57871 Glucuronide => D-glucuronate + SCH 57871 | cytosol | - | 1169355.3.1652_56.peg or 1169355.3.1653_56.peg | -
SELRdmqpp: Selenate reductase (2-demethylmenaquinone), periplasmatic | 2-Demethylmenaquinol 8 [cytosol] + selenate [periplasm] => 2-Demethylmenaquinone 8 [cytosol] + H2O [periplasm] + selenite [periplasm] | several | - | - | -
SELRmqpp: Selenate reductase (Menaquinol), periplasmatic | Menaquinol 8 [cytosol] + selenate [periplasm] => H2O [periplasm] + Menaquinone 8 [cytosol] + selenite [periplasm] | several | - | - | -
SFND_1689_GLC_GLCAASE: Nw 1689 Acyl Glucuronide beta-glucuronidase | H2O + Nw 1689 Acyl Glucuronide => D-glucuronate + H+ + Nw 1689 (N-Dealkylated Safinamide) | cytosol | - | 1169355.3.1652_56.peg or 1169355.3.1653_56.peg | -
SFTZ_GLC_GLCAASE: Sulfathiazole Glucuronide beta-glucuronidase | H2O + Sulfathiazole Glucuronide => D-glucuronate + Sulfathiazole | cytosol | - | 1169355.3.1652_56.peg or 1169355.3.1653_56.peg | -
SIMVGLUC_GLCAASE: simvastatin-acyl-glucuronide beta-glucuronidase | H2O + simvastatin-acyl-glucuronide => D-glucuronate + H+ + simvastatin dihydroxy acid form | cytosol | - | 1169355.3.1652_56.peg or 1169355.3.1653_56.peg | -
SMAP_GLC_GLCAASE: 2-Sulfamoylacetylphenol Glucuronide beta-glucuronidase | H2O + 2-Sulfamoylacetylphenol Glucuronide => D-glucuronate + H+ + 2-Sulfamoylacetylphenol | cytosol | - | 1169355.3.1652_56.peg or 1169355.3.1653_56.peg | -
SN38G_GLCAASE: SN38 glucuronide beta-glucuronidase | H2O + SN38 glucuronide => D-glucuronate + H+ + SN-38 | cytosol | - | 1169355.3.1652_56.peg or 1169355.3.1653_56.peg | -
SPZ_GLC_GLCAASE: Sulfinpyrazone Glucuronide beta-glucuronidase | H2O + Sulfinpyrazone Glucuronide => D-glucuronate + Sulfinpyrazone | cytosol | - | 1169355.3.1652_56.peg or 1169355.3.1653_56.peg | -
SPZ_SFN_GLC_GLCAASE: Sulfinpyrazone Sulfone Glucuronide beta-glucuronidase | H2O + Sulfinpyrazone Sulfone Glucuronide => D-glucuronate + Sulfinpyrazone Sulfone | cytosol | - | 1169355.3.1652_56.peg or 1169355.3.1653_56.peg | -
STG_M3_GLCAASE: Sitagliptin M3 (Ether Glucuronide Conjugate Of A Hydroxylated Derivative) beta-glucuronidase | H2O + Sitagliptin M3 (Ether Glucuronide Conjugate Of A Hydroxylated Derivative) => D-glucuronate + Sitagliptin | cytosol | - | 1169355.3.1652_56.peg or 1169355.3.1653_56.peg | -
STG_M4_GLCAASE: Sitagliptin M4 (N-Carbomyl Glucuronide Conjugate) beta-glucuronidase | H2O + H+ + Sitagliptin M4 (N-Carbomyl Glucuronide Conjugate) => CO2 + D-glucuronate + Sitagliptin | cytosol | - | 1169355.3.1652_56.peg or 1169355.3.1653_56.peg | -
S_4OH_WARF_GLC_GLCAASE: S-4-Hydroxywarfarin Glucuronate beta-glucuronidase | S-4-Hydroxywarfarin Glucuronate + H2O => S-4-Hydroxywarfarin + D-glucuronate + 2 H+ | cytosol | - | 1169355.3.1652_56.peg or 1169355.3.1653_56.peg | -
S_6OH_WARF_GLC_GLCAASE: S-6-Hydroxywarfarin Glucuronate beta-glucuronidase | S-6-Hydroxywarfarin Glucuronate + H2O => S-6-Hydroxywarfarin + D-glucuronate + 2 H+ | cytosol | - | 1169355.3.1652_56.peg or 1169355.3.1653_56.peg | -
TAT_GLCAASE: N-(2-Methyl-3-Chlorophenyl)-Anthranilic Acid beta-glucuronidase | H2O + N-(2-Methyl-3-Chlorophenyl)-Anthranilic Acid => D-glucuronate + H+ + Tolfenamic Acid | cytosol | - | 1169355.3.1652_56.peg or 1169355.3.1653_56.peg | -
TGZ_GLC_GLCAASE: Troglitazone Glucuronide beta-glucuronidase | H2O + Troglitazone Glucuronide => D-glucuronate + Troglitazone | cytosol | - | 1169355.3.1652_56.peg or 1169355.3.1653_56.peg | -
THD2pp: NAD(P) transhydrogenase, periplasmatic | 2 H+ [periplasm] + NADH [cytosol] + NADP+ [cytosol] => 2 H+ [cytosol] + NAD+ [cytosol] + NADPH [cytosol] | several | 1.6.1.1 | - | -
TLF_A_M1_GLCAASE: N-(2-Hydroxymethyl-3-Chlorophenyl)-Anthranilic Acid beta-glucuronidase | H2O + N-(2-Hydroxymethyl-3-Chlorophenyl)-Anthranilic Acid => D-glucuronate + H+ + Tolfenamic Acid 2 | cytosol | - | 1169355.3.1652_56.peg or 1169355.3.1653_56.peg | -
TLF_A_M2_GLCAASE: N-(2-Hydroxymethyl-3-Chloro-4-Hydroxyphenyl)-Anthranilic Acid beta-glucuronidase | H2O + N-(2-Hydroxymethyl-3-Chloro-4-Hydroxyphenyl)-Anthranilic Acid => D-glucuronate + H+ + Tolfenamic Acid 2A | cytosol | - | 1169355.3.1652_56.peg or 1169355.3.1653_56.peg | -
TLF_A_M3_GLCAASE: N-(2-Formyl-3-Chlorophenyl) Anthranilic Acid beta-glucuronidase | H2O + N-(2-Formyl-3-Chlorophenyl) Anthranilic Acid => D-glucuronate + H+ + Tolfenamic Acid 3 | cytosol | - | 1169355.3.1652_56.peg or 1169355.3.1653_56.peg | -
TLF_A_M4A_GLCAASE: Tolfenamic Acid M4A beta-glucuronidase | H2O + Tolfenamic Acid M4A => D-glucuronate + H+ + Tolfenamic Acid 1A | cytosol | - | 1169355.3.1652_56.peg or 1169355.3.1653_56.peg | -
TLF_A_M4_GLCAASE: N-(2-Methyl-3- Chloro-4-Hydroxyphenyl)-Anthranilic Acid beta-glucuronidase | H2O + N-(2-Methyl-3- Chloro-4-Hydroxyphenyl)-Anthranilic Acid => D-glucuronate + H+ + Tolfenamic Acid 1A | cytosol | - | 1169355.3.1652_56.peg or 1169355.3.1653_56.peg | -
TLF_A_M5A_GLCAASE: Tolfenamic Acid M5A beta-glucuronidase | H2O + Tolfenamic Acid M5A => D-glucuronate + Tolfenamic Acid 1B | cytosol | - | 1169355.3.1652_56.peg or 1169355.3.1653_56.peg | -
TLF_A_M5B_GLCAASE: Tolfenamic Acid M5B beta-glucuronidase | H2O + Tolfenamic Acid M5B => D-glucuronate + N-(2-Methyl-3-Chloro-5-Hydroxyphenyl)-Anthranilic Acid | cytosol | - | 1169355.3.1652_56.peg or 1169355.3.1653_56.peg | -
TLF_A_M5_GLCAASE: N-(2-Methyl-3-Chloro-5-Hydroxyphenyl)-Anthranilic Acid beta-glucuronidase | H2O + N-(2-Methyl-3-Chloro-5-Hydroxyphenyl)-Anthranilic Acid => D-glucuronate + H+ + Tolfenamic Acid 1B | cytosol | - | 1169355.3.1652_56.peg or 1169355.3.1653_56.peg | -
TLF_A_M6_GLCAASE: N-(2-Carboxy-3-Chlorophenyl)-Anthranilic Acid beta-glucuronidase | H2O + N-(2-Carboxy-3-Chlorophenyl)-Anthranilic Acid => D-glucuronate + H+ + Tolfenamic Acid 4 | cytosol | - | 1169355.3.1652_56.peg or 1169355.3.1653_56.peg | -
TLF_A_M9_GLCAASE: N-(2-Methyl-3-Chloro-4-Metoxyphenyl)-Anthranilic Acid beta-glucuronidase | H2O + N-(2-Methyl-3-Chloro-4-Metoxyphenyl)-Anthranilic Acid => D-glucuronate + H+ + Tolfenamic Acid 1X | cytosol | - | 1169355.3.1652_56.peg or 1169355.3.1653_56.peg | -
TLMS_GLC_GLCAASE: Telmisartan Glucuronide beta-glucuronidase | H2O + Telmisartan Glucuronide => D-glucuronate + H+ + Telmisartan | cytosol | - | 1169355.3.1652_56.peg or 1169355.3.1653_56.peg | -
TOLCP_AC_GLC_GLCAASE: Tolcapone N-Acetyl Amino Glucuronide beta-glucuronidase | H2O + Tolcapone N-Acetyl Amino Glucuronide => D-glucuronate + Tolcapone N-Acetyl Amino Metabolite | cytosol | - | 1169355.3.1652_56.peg or 1169355.3.1653_56.peg | -
TOLCP_AM_GLC_GLCAASE: Tolcapone Amine Glucuronide beta-glucuronidase | H2O + Tolcapone Amine Glucuronide => D-glucuronate + Tolcapone Amine Derivative | cytosol | - | 1169355.3.1652_56.peg or 1169355.3.1653_56.peg | -
TOLCP_GLC_GLCAASE: Tolcapone 3-Beta-D-Glucuronide beta-glucuronidase | H2O + Tolcapone 3-Beta-D-Glucuronide => D-glucuronate + Tolcapone | cytosol | - | 1169355.3.1652_56.peg or 1169355.3.1653_56.peg | -
TPNO_1GLC_4G_GLCAASE: Tempol 1-O-Glucuronide And 4-O-Glucoside beta-glucuronidase | H2O + Tempol 1-O-Glucuronide And 4-O-Glucoside => D-glucuronate + H+ + Tempol 4-O-Glucoside | cytosol | - | 1169355.3.1652_56.peg or 1169355.3.1653_56.peg | -
TPNO_4GLC_GLCAASE: Tempol 4-O-Glucuronide beta-glucuronidase | H2O + Tempol 4-O-Glucuronide => D-glucuronate + H+ + Tempol Hydroxylamine | cytosol | - | 1169355.3.1652_56.peg or 1169355.3.1653_56.peg | -
TSACMGLUC_GLCAASE: thiomethyl-sulphoxide-acetaminophen-glucuronide beta-glucuronidase | H2O + thiomethyl-sulphoxide-acetaminophen-glucuronide => D-glucuronate + thiomethyl-sulphoxide-conjugate-acetaminophen | cytosol | - | 1169355.3.1652_56.peg or 1169355.3.1653_56.peg | -
ELTR_M3_GLCAASE: Eltrombopag M3 (Glucuronide Conjugate) beta-glucuronidase | 2 S-Adenosyl-L-homocysteine + Eltrombopag M3 (Glucuronide Conjugate) + 4 H+ + 2 NADH => 2 S-Adenosyl-L-methionine + D-glucuronate + 2 NAD+ + Sb-611855 (Intermediate Of M3) | cytosol | - | 1169355.3.1652_56.peg or 1169355.3.1653_56.peg | -
GLC3MEACP_GLCAASE: glucuronide-conjugate of 3-methoxy-acetaminophen beta-glucuronidase | S-Adenosyl-L-methionine + glucuronide-conjugate of 3-methoxy-acetaminophen + H2O => 3-methoxy-acetaminophen + S-Adenosyl-L-homocysteine + D-glucuronate + H+ | cytosol | - | 1169355.3.1652_56.peg or 1169355.3.1653_56.peg | -